One subsystem of Arnold2014_fum2_Cold_Loopless_Cyclic_Nmin (HAHerrmann/FluxSamplingCol0Fum2), a genome-scale metabolic model of Arabidopsis thaliana: 4 reactions and 4 genes.

- 2-(alpha-Hydroxyethyl)thiamine diphosphate + Pyruvate → ThPP, Thiamine pyrophosphate + 2-Acetolactate in the chloroplast. AL synthase (EC 2.2.1.6), encoded by 2*(CSR1 [AT3G48560]). Closed in the default model.
- 2-Acetolactate → 3-Hydroxy-3-methyl-2-oxobutanoic acid in the chloroplast. Ketol-acid reductoisomerase (EC 1.1.1.86), encoded by AT3G58610. Closed in the default model.
- 3-Hydroxy-3-methyl-2-oxobutanoic acid + H+, proton + NADPH → NADP+ + 2,3-Dihydroxy-3-methylbutanoate in the chloroplast. Ketol-acid reductoisomerase (EC 1.1.1.86), encoded by AT3G58610. Closed in the default model.
- 2,3-Dihydroxy-3-methylbutanoate → 3-Methyl-2-oxobutanoate + H2O, water in the chloroplast. DH-acid dehydratase (EC 4.2.1.9), encoded by AT3G23940. Closed in the default model.

Genes: 2*, CSR1, AT3G58610, AT3G23940

Subsystem: leucine synthesis, valine synthesis